Gut microbiome atlas model msp_0562: Reactions with no subsystem (part 3 of 3)
Organism: Enorma massiliensis (metagenomic species pangenome msp_0562)
458 reactions.

reaction | equation | compartment | EC | gene rule | PMID
rxn08295: diacylglycerol kinase (n-C14:0) | ATP + 1,2-Diacyl-sn-glycerol ditetradecanoyl => ADP + 1,2-ditetradecanoyl-sn-glycerol 3-phosphate | cytosol | 2.7.1.107 | - | -
rxn08296: diacylglycerol kinase (n-C14:1) | ATP + 1,2-Diacyl-sn-glycerol ditetradec-7-enoyl => ADP + 1,2-ditetradec-7-enoyl-sn-glycerol 3-phosphate | cytosol | 2.7.1.107 | - | -
rxn08297: diacylglycerol kinase (n-C16:0) | ATP + 1,2-Diacyl-sn-glycerol dihexadecanoyl => ADP + 1,2-dihexadecanoyl-sn-glycerol 3-phosphate | cytosol | 2.7.1.107 | - | -
rxn08298: diacylglycerol kinase (n-C16:1) | ATP + 1,2-Diacyl-sn-glycerol dihexadec-9-enoyl => ADP + 1,2-dihexadec-9-enoyl-sn-glycerol 3-phosphate | cytosol | 2.7.1.107 | - | -
rxn08299: diacylglycerol kinase (n-C18:0) | ATP + 1,2-Diacyl-sn-glycerol dioctadecanoyl => ADP + 1,2-dioctadecanoyl-sn-glycerol 3-phosphate | cytosol | 2.7.1.107 | - | -
rxn08300: diacylglycerol kinase (n-C18:1) | ATP + 1,2-Diacyl-sn-glycerol dioctadec-11-enoyl => ADP + 1,2-dioctadec-11-enoyl-sn-glycerol 3-phosphate | cytosol | 2.7.1.107 | - | -
rxn08386: enoyl-[acyl-carrier-protein] reductase (NADH) (n-C12:1) | NADH + H+ + trans-3-cis-5-dodecenoyl-[acyl-carrier protein] => NAD + cis-dodec-5-enoyl-[acyl-carrier protein] | cytosol | 1.3.1.9 | - | -
rxn08390: enoyl-[acyl-carrier-protein] reductase (NADH) (n-C14:1) | NADH + H+ + trans-3-cis-7-myristoleoyl-[acyl-carrier protein] => NAD + Tetradecenoyl-ACP | cytosol | 1.3.1.9 | - | -
rxn08394: enoyl-[acyl-carrier-protein] reductase (NADH) (n-C16:1) | NADH + H+ + trans-3-cis-9-palmitoleoyl-[acyl-carrier protein] => NAD + Hexadecenoyl-ACP | cytosol | 1.3.1.9 | - | -
rxn08396: enoyl-[acyl-carrier-protein] reductase (NADH) (n-C18:0) | NADH + H+ + trans-octadec-2-enoyl-[acyl-carrier protein] => NAD + Octadecanoyl-ACP | cytosol | 1.3.1.9 | - | -
rxn08398: enoyl-[acyl-carrier-protein] reductase (NADH) (n-C18:1) | NADH + H+ + trans-3-cis-11-vacceoyl-[acyl-carrier protein] => NAD + Octadecenoyl-ACP | cytosol | 1.3.1.9 | - | -
rxn08413: 3-hydroxyacyl-CoA dehydratase (3-hydroxyoctadecanoyl-CoA) | H2O + (2E)-Octadecenoyl-CoA => (S)-3-Hydroxyoctadecanoyl-CoA | cytosol | 4.2.1.17 | - | -
rxn08448: fatty-acid-CoA ligase (decanoate transport via vectoral Co-A coupling) | ATP + CoA + H+ + Decanoate => PPi + AMP + Decanoyl-CoA | cytosol | 6.2.1.3 | - | -
rxn08456: fatty-acid-CoA ligase (hexanoate transport via vectoral Co-A coupling) | ATP + CoA + H+ + Hexanoate => PPi + AMP + Hexanoyl-CoA | cytosol | 6.2.1.3 | - | -
rxn08457: fatty-acid-CoA ligase (octanoate transport via vectoral Co-A coupling) | ATP + CoA + H+ + octanoate => PPi + AMP + Octanoyl-CoA | cytosol | 6.2.1.3 | - | -
rxn08792: L-Lactate dehydrogenase (ubiquinone) | L-Lactate + Ubiquinone-8 => Pyruvate + Ubiquinol-8 | cytosol | 1.1.2.3 | - | -
rxn08793: L-Lactate dehydrogenase (menaquinone) | L-Lactate + Menaquinone 8 => Pyruvate + Menaquinol 8 | cytosol | 1.1.2.3 | - | -
rxn08926: murein L,D-carboxypeptidase (murein5px4p) (periplasm) | H2O + two disacharide linked murein units, pentapeptide crosslinked tetrapeptide (A2pm->D-ala) (middle of chain) <=> Ala-Ala + two disacharide linked murein units, tripeptide crosslinked tetrapeptide (A2pm->D-ala) (middle of chain) | cytosol | 3.4.17.13 | - | -
rxn08928: murein L,D-carboxypeptidase (murein5p5p) (periplasm) | H2O + two linked disacharide pentapeptide murein units (uncrosslinked, middle of chain) <=> Ala-Ala + two linked disacharide pentapeptide and tripeptide murein units (uncrosslinked, middle of chain) | cytosol | 3.4.17.13 | - | -
rxn08930: murein L,D-carboxypeptidase (murein5px3p) (periplasm) | H2O + two disacharide linked murein units, pentapeptide corsslinked tripeptide (A2pm->A2pm) (middle of chain) <=> Ala-Ala + two disacharide linked murein units, tripeptide crosslinked tripeptide (A2pm->A2pm) (middle of chain) | cytosol | 3.4.17.13 | - | -
rxn09010: 5'-nucleotidase (dIMP) | H2O + dIMP => Phosphate + H+ + Deoxyinosine | cytosol | 3.1.3.5 | - | -
rxn09016: Nucleoside triphosphate tripolyhydrolase | H2O + GTP => H+ + Guanosine + Triphosphate | cytosol | 3.1.5.1 | - | -
rxn09130: Phospholipase A1 (phosphatidylethanolamine, n-C12:0) (periplasm) | H2O + phosphatidylethanolamine didodecanoyl => H+ + ddca + 2-Acyl-sn-glycero-3-phosphoethanolamine dodecanoyl | cytosol | 3.1.1.32 | - | -
rxn08838: Lysophospholipase L2 (2-acylglycerophosphoethanolamine, n-C12:0) | H2O + 2-Acyl-sn-glycero-3-phosphoethanolamine dodecanoyl => H+ + Glycerophosphoethanolamine + ddca | cytosol | 3.1.1.5 | - | -
rxn09131: Phospholipase A1 (phosphatidylethanolamine, n-C14:0) (periplasm) | H2O + phosphatidylethanolamine ditetradecanoyl => H+ + Myristic acid + 2-Acyl-sn-glycero-3-phosphoethanolamine tetradecanoyl | cytosol | 3.1.1.32 | - | -
rxn08839: Lysophospholipase L2 (2-acylglycerophosphoethanolamine, n-C14:0) | H2O + 2-Acyl-sn-glycero-3-phosphoethanolamine tetradecanoyl => H+ + Glycerophosphoethanolamine + Myristic acid | cytosol | 3.1.1.5 | - | -
rxn09132: Phospholipase A1 (phosphatidylethanolamine, n-C14:1) (periplasm) | H2O + phosphatidylethanolamine ditetradec-7-enoyl => H+ + tetradecenoate + 2-Acyl-sn-glycero-3-phosphoethanolamine tetradec-7-enoyl | cytosol | 3.1.1.32 | - | -
rxn08840: Lysophospholipase L2 (2-acylglycerophosphoethanolamine, n-C14:1) | H2O + 2-Acyl-sn-glycero-3-phosphoethanolamine tetradec-7-enoyl => H+ + Glycerophosphoethanolamine + tetradecenoate | cytosol | 3.1.1.5 | - | -
rxn09133: Phospholipase A1 (phosphatidylethanolamine, n-C16:0) (periplasm) | H2O + phosphatidylethanolamine dihexadecanoyl => H+ + Palmitate + 2-Acyl-sn-glycero-3-phosphoethanolamine (n-C16:0) | cytosol | 3.1.1.32 | - | -
rxn08841: Lysophospholipase L2 (2-acylglycerophosphoethanolamine, n-C16:0) | H2O + 2-Acyl-sn-glycero-3-phosphoethanolamine (n-C16:0) => H+ + Palmitate + Glycerophosphoethanolamine | cytosol | 3.1.1.5 | - | -
rxn09134: Phospholipase A1 (phosphatidylethanolamine, n-C16:1) (periplasm) | H2O + phosphatidylethanolamine dihexadec-9enoyl => H+ + hexadecenoate + 2-Acyl-sn-glycero-3-phosphoethanolamine hexadec-9-enoyl | cytosol | 3.1.1.32 | - | -
rxn08842: Lysophospholipase L2 (2-acylglycerophosphoethanolamine, n-C16:1) | H2O + 2-Acyl-sn-glycero-3-phosphoethanolamine hexadec-9-enoyl => H+ + Glycerophosphoethanolamine + hexadecenoate | cytosol | 3.1.1.5 | - | -
rxn09135: Phospholipase A1 (phosphatidylethanolamine, n-C18:0) (periplasm) | H2O + phosphatidylethanolamine dioctadecanoyl => H+ + ocdca + 2-Acyl-sn-glycero-3-phosphoethanolamine (n-C18:0) | cytosol | 3.1.1.32 | - | -
rxn08843: Lysophospholipase L2 (2-acylglycerophosphoethanolamine, n-C18:0) | H2O + 2-Acyl-sn-glycero-3-phosphoethanolamine (n-C18:0) => H+ + Glycerophosphoethanolamine + ocdca | cytosol | 3.1.1.5 | - | -
rxn09136: Phospholipase A1 (phosphatidylethanolamine, n-C18:1) (periplasm) | H2O + phosphatidylethanolamine dioctadec-11-enoyl => H+ + octadecenoate + 2-Acyl-sn-glycero-3-phosphoethanolamine octadec-11-enoyl | cytosol | 3.1.1.32 | - | -
rxn08844: Lysophospholipase L2 (2-acylglycerophosphoethanolamine, n-C18:1) | H2O + 2-Acyl-sn-glycero-3-phosphoethanolamine octadec-11-enoyl => H+ + Glycerophosphoethanolamine + octadecenoate | cytosol | 3.1.1.5 | - | -
rxn09137: Phospholipase A1 (phosphatidylglycerol, n-C12:0) (periplasm) | H2O + Phosphatidylglycerol didodecanoyl => H+ + ddca + 2-Acyl-sn-glycero-3-phosphoglycerol dodecanoyl | cytosol | 3.1.1.32 | - | -
rxn08845: Lysophospholipase L2 (2-acylglycerophosphoglycerol, n-C12:0) | H2O + 2-Acyl-sn-glycero-3-phosphoglycerol dodecanoyl => H+ + ddca + Glycerophosphoglycerol | cytosol | 3.1.1.5 | - | -
rxn09138: Phospholipase A1 (phosphatidylglycerol, n-C14:0) (periplasm) | H2O + Phosphatidylglycerol ditetradecanoyl => H+ + Myristic acid + 2-Acyl-sn-glycero-3-phosphoglycerol tetradecanoyl | cytosol | 3.1.1.32 | - | -
rxn08846: Lysophospholipase L2 (2-acylglycerophosphoglycerol, n-C14:0) | H2O + 2-Acyl-sn-glycero-3-phosphoglycerol tetradecanoyl => H+ + Glycerophosphoglycerol + Myristic acid | cytosol | 3.1.1.5 | - | -
rxn09139: Phospholipase A1 (phosphatidylglycerol, n-C14:1) (periplasm) | H2O + Phosphatidylglycerol ditetradec-7-enoyl => H+ + tetradecenoate + 2-Acyl-sn-glycero-3-phosphoglycerol tetradec-7-enoyl | cytosol | 3.1.1.32 | - | -
rxn08847: Lysophospholipase L2 (2-acylglycerophosphoglycerol, n-C14:1) | H2O + 2-Acyl-sn-glycero-3-phosphoglycerol tetradec-7-enoyl => H+ + Glycerophosphoglycerol + tetradecenoate | cytosol | 3.1.1.5 | - | -
rxn09140: Phospholipase A1 (phosphatidylglycerol, n-C16:0) (periplasm) | H2O + Phosphatidylglycerol dihexadecanoyl => H+ + Palmitate + 2-Acyl-sn-glycero-3-phosphoglycerol hexadecanoyl | cytosol | 3.1.1.32 | - | -
rxn08848: Lysophospholipase L2 (2-acylglycerophosphoglycerol, n-C16:0) | H2O + 2-Acyl-sn-glycero-3-phosphoglycerol hexadecanoyl => H+ + Palmitate + Glycerophosphoglycerol | cytosol | 3.1.1.5 | - | -
rxn09141: Phospholipase A1 (phosphatidylglycerol, n-C16:1) (periplasm) | H2O + Phosphatidylglycerol dihexadec-9-enoyl => H+ + hexadecenoate + 2-Acyl-sn-glycero-3-phosphoglycerol hexadec-9-enoyl | cytosol | 3.1.1.32 | - | -
rxn08849: Lysophospholipase L2 (2-acylglycerophosphoglycerol, n-C16:1) | H2O + 2-Acyl-sn-glycero-3-phosphoglycerol hexadec-9-enoyl => H+ + Glycerophosphoglycerol + hexadecenoate | cytosol | 3.1.1.5 | - | -
rxn09142: Phospholipase A1 (phosphatidylglycerol, n-C18:0) (periplasm) | H2O + Phosphatidylglycerol dioctadecanoyl => H+ + ocdca + 2-Acyl-sn-glycero-3-phosphoglycerol octadecanoyl | cytosol | 3.1.1.32 | - | -
rxn08850: Lysophospholipase L2 (2-acylglycerophosphoglycerol, n-C18:0) | H2O + 2-Acyl-sn-glycero-3-phosphoglycerol octadecanoyl => H+ + ocdca + Glycerophosphoglycerol | cytosol | 3.1.1.5 | - | -
rxn09143: Phospholipase A1 (phosphatidylglycerol, n-C18:1) (periplasm) | H2O + Phosphatidylglycerol dioctadec-11-enoyl => H+ + octadecenoate + 2-Acyl-sn-glycero-3-phosphoglycerol octadec-11-enoyl | cytosol | 3.1.1.32 | - | -
rxn08851: Lysophospholipase L2 (2-acylglycerophosphoglycerol, n-C18:1) | H2O + 2-Acyl-sn-glycero-3-phosphoglycerol octadec-11-enoyl => H+ + Glycerophosphoglycerol + octadecenoate | cytosol | 3.1.1.5 | - | -
rxn09151: Phospholipase A2 (phosphatidylethanolamine, n-C12:0) (periplasm) | H2O + phosphatidylethanolamine didodecanoyl => H+ + ddca + 1-Acyl-sn-glycero-3-phosphoethanolamine dodecanoyl | cytosol | 3.1.1.4 | - | -
rxn08803: Lysophospholipase L1 (2-acylglycerophosphoethanolamine, n-C12:0) (periplasm) | H2O + 1-Acyl-sn-glycero-3-phosphoethanolamine dodecanoyl => H+ + Glycerophosphoethanolamine + ddca | cytosol | 3.1.1.5 | - | -
rxn09152: Phospholipase A2 (phosphatidylethanolamine, n-C14:0) (periplasm) | H2O + phosphatidylethanolamine ditetradecanoyl => H+ + Myristic acid + 1-Acyl-sn-glycero-3-phosphoethanolamine tetradecanoyl | cytosol | 3.1.1.4 | - | -
rxn08804: Lysophospholipase L1 (2-acylglycerophosphoethanolamine, n-C14:0) (periplasm) | H2O + 1-Acyl-sn-glycero-3-phosphoethanolamine tetradecanoyl => H+ + Glycerophosphoethanolamine + Myristic acid | cytosol | 3.1.1.5 | - | -
rxn09153: Phospholipase A2 (phosphatidylethanolamine, n-C14:1) (periplasm) | H2O + phosphatidylethanolamine ditetradec-7-enoyl => H+ + tetradecenoate + 1-Acyl-sn-glycero-3-phosphoethanolamine tetradec-7-enoyl | cytosol | 3.1.1.4 | - | -
rxn08805: Lysophospholipase L1 (2-acylglycerophosphoethanolamine, n-C14:1) (periplasm) | H2O + 1-Acyl-sn-glycero-3-phosphoethanolamine tetradec-7-enoyl => H+ + Glycerophosphoethanolamine + tetradecenoate | cytosol | 3.1.1.5 | - | -
rxn09154: Phospholipase A2 (phosphatidylethanolamine, n-C16:0) (periplasm) | H2O + phosphatidylethanolamine dihexadecanoyl => H+ + Palmitate + 1-Acyl-sn-glycero-3-phosphoethanolamine hexadecanoyl | cytosol | 3.1.1.4 | - | -
rxn08806: Lysophospholipase L1 (2-acylglycerophosphoethanolamine, n-C16:0) (periplasm) | H2O + 1-Acyl-sn-glycero-3-phosphoethanolamine hexadecanoyl => H+ + Palmitate + Glycerophosphoethanolamine | cytosol | 3.1.1.5 | - | -
rxn09155: Phospholipase A2 (phosphatidylethanolamine, n-C16:1) (periplasm) | H2O + phosphatidylethanolamine dihexadec-9enoyl => H+ + hexadecenoate + 1-Acyl-sn-glycero-3-phosphoethanolamine hexadec-9-enoyl | cytosol | 3.1.1.4 | - | -
rxn08807: Lysophospholipase L1 (2-acylglycerophosphoethanolamine, n-C16:1) (periplasm) | H2O + 1-Acyl-sn-glycero-3-phosphoethanolamine hexadec-9-enoyl => H+ + Glycerophosphoethanolamine + hexadecenoate | cytosol | 3.1.1.5 | - | -
rxn09157: Phospholipase A2 (phosphatidylethanolamine, n-C18:1) (periplasm) | H2O + phosphatidylethanolamine dioctadec-11-enoyl => H+ + L-2-Lysophosphatidylethanolamine + octadecenoate | cytosol | 3.1.1.4 | - | -
rxn09158: Phospholipase A2 (phosphatidylglycerol, n-C12:0) (periplasm) | H2O + Phosphatidylglycerol didodecanoyl => H+ + ddca + 1-Acyl-sn-glycero-3-phosphoglycerol dodecanoyl | cytosol | 3.1.1.4 | - | -
rxn08810: Lysophospholipase L1 (2-acylglycerophosphoglycerol, n-C12:0) (periplasm) | H2O + 1-Acyl-sn-glycero-3-phosphoglycerol dodecanoyl => H+ + ddca + Glycerophosphoglycerol | cytosol | 3.1.1.5 | - | -
rxn09159: Phospholipase A2 (phosphatidylglycerol, n-C14:0) (periplasm) | H2O + Phosphatidylglycerol ditetradecanoyl => H+ + Myristic acid + 1-Acyl-sn-glycero-3-phosphoglycerol tetradecanoyl | cytosol | 3.1.1.4 | - | -
rxn08811: Lysophospholipase L1 (2-acylglycerophosphoglycerol, n-C14:0) (periplasm) | H2O + 1-Acyl-sn-glycero-3-phosphoglycerol tetradecanoyl => H+ + Glycerophosphoglycerol + Myristic acid | cytosol | 3.1.1.5 | - | -
rxn09160: Phospholipase A2 (phosphatidylglycerol, n-C14:1) (periplasm) | H2O + Phosphatidylglycerol ditetradec-7-enoyl => H+ + tetradecenoate + 1-Acyl-sn-glycero-3-phosphoglycerol tetradec-7-enoyl | cytosol | 3.1.1.4 | - | -
rxn08812: Lysophospholipase L1 (2-acylglycerophosphoglycerol, n-C14:1) (periplasm) | H2O + 1-Acyl-sn-glycero-3-phosphoglycerol tetradec-7-enoyl => H+ + Glycerophosphoglycerol + tetradecenoate | cytosol | 3.1.1.5 | - | -
rxn09161: Phospholipase A2 (phosphatidylglycerol, n-C16:0) (periplasm) | H2O + Phosphatidylglycerol dihexadecanoyl => H+ + Palmitate + 1-Acyl-sn-glycero-3-phosphoglycerol hexadecanoyl | cytosol | 3.1.1.4 | - | -
rxn08813: Lysophospholipase L1 (2-acylglycerophosphoglycerol, n-C16:0) (periplasm) | H2O + 1-Acyl-sn-glycero-3-phosphoglycerol hexadecanoyl => H+ + Palmitate + Glycerophosphoglycerol | cytosol | 3.1.1.5 | - | -
rxn09162: Phospholipase A2 (phosphatidylglycerol, n-C16:1) (periplasm) | H2O + Phosphatidylglycerol dihexadec-9-enoyl => H+ + hexadecenoate + 1-Acyl-sn-glycero-3-phosphoglycerol hexadec-9-enoyl | cytosol | 3.1.1.4 | - | -
rxn08814: Lysophospholipase L1 (2-acylglycerophosphoglycerol, n-C16:1) (periplasm) | H2O + 1-Acyl-sn-glycero-3-phosphoglycerol hexadec-9-enoyl => H+ + Glycerophosphoglycerol + hexadecenoate | cytosol | 3.1.1.5 | - | -
rxn09163: Phospholipase A2 (phosphatidylglycerol, n-C18:0) (periplasm) | H2O + Phosphatidylglycerol dioctadecanoyl => H+ + ocdca + 1-Acyl-sn-glycero-3-phosphoglycerol octadecanoyl | cytosol | 3.1.1.4 | - | -
rxn08815: Lysophospholipase L1 (2-acylglycerophosphoglycerol, n-C18:0) (periplasm) | H2O + 1-Acyl-sn-glycero-3-phosphoglycerol octadecanoyl => H+ + ocdca + Glycerophosphoglycerol | cytosol | 3.1.1.5 | - | -
rxn09164: Phospholipase A2 (phosphatidylglycerol, n-C18:1) (periplasm) | H2O + Phosphatidylglycerol dioctadec-11-enoyl => H+ + octadecenoate + 1-Acyl-sn-glycero-3-phosphoglycerol octadec-11-enoyl | cytosol | 3.1.1.4 | - | -
rxn08816: Lysophospholipase L1 (2-acylglycerophosphoglycerol, n-C18:1) (periplasm) | H2O + 1-Acyl-sn-glycero-3-phosphoglycerol octadec-11-enoyl => H+ + Glycerophosphoglycerol + octadecenoate | cytosol | 3.1.1.5 | - | -
rxn09176: polyphosphate kinase | ATP + Phosphate + H+ <=> ADP + PPi | cytosol | 2.7.4.1 | - | -
rxn09341: UDP-N-acetyl-D-glucosamine pyrophosphohydrolase (periplasm) | H2O + UDP-N-acetylglucosamine => UMP + N-Acetyl-D-glucosamine1-phosphate | cytosol | 3.6.1.45 | - | -
rxn08038: N-acetyl-D-glucosamine 1-phosphatase (periplasm) | H2O + N-Acetyl-D-glucosamine1-phosphate => Phosphate + H+ + N-Acetyl-D-glucosamine | cytosol | 3.1.3.10 | - | -
rxn09348: UDPgalactose pyrophosphohydrolase | H2O + UDP-galactose => UMP + D-Galactose 1-phosphate | cytosol | 3.6.1.45 | - | -
rxn08571: D-galactose 1-phosphatase | H2O + D-Galactose 1-phosphate => Phosphate + H+ + Galactose | cytosol | 3.1.3.10 | - | -
rxn09355: UDP-D-glucuronate pyrophosphohydrolase (periplasm) | H2O + UDPglucuronate => UMP + D-Glucuronate 1-phosphate | cytosol | 3.6.1.45 | - | -
rxn09399: 1,4-alpha-glucan branching enzyme | Amylose <=> Glycogen | cytosol | 2.4.1.18 | - | -
rxn05740: cpd00155 phosphorylase | Phosphate + H+ + Glycogen <=> Glucose-1-phosphate + glycogen(n-1) | cytosol | 2.4.1.1 | - | -
rxn10363: glycogen phosphorylase | Phosphate + H+ + branching glycogen <=> Glucose-1-phosphate + glycogen(n-1)branch | cytosol | 2.4.1.1 | - | -
rxn08615: glycogen synthase (ADPGlc) | ADPglucose + glycogen(n-1) <=> ADP + Glycogen | cytosol | 2.4.1.21 | - | -
rxn08605: 1,4-alpha-glucan branching enzyme (glycogen -> bglycogen) | Glycogen <=> branching glycogen | cytosol | 2.4.1.18 | - | -
rxn09398: glycogen synthase (UDPGlc) | UDP-glucose + glycogen(n-1) <=> UDP + Glycogen | cytosol | 2.4.1.11 | - | -
rxn09412: glutamate-5-semialdehyde dehydrogenase | NADH + L-Glutamyl 5-phosphate <=> NAD + Phosphate + L-Glutamate5-semialdehyde | cytosol | 1.2.1.41 | - | -
rxn09445: fatty-acid--CoA ligase (n-C26:0), peroxisomal | ATP + CoA + H+ + hexacosanoate => PPi + AMP + Hexacosanoyl-CoA | cytosol | 6.2.1.3 | - | -
rxn09446: fatty-acid--CoA ligase (n-C24:0), peroxisomal | ATP + CoA + H+ + tetracosanoate => PPi + AMP + Lignoceroyl-CoA | cytosol | 6.2.1.3 | - | -
rxn09447: fatty-acid--CoA ligase (octadecynoate) | ATP + CoA + H+ + octadecynoate => PPi + AMP + Octadecynoyl-CoA | cytosol | 6.2.1.3 | - | -
rxn09473: 3-hydroxyacyl-CoA dehydratase (3-hydroxyhexacosyl-CoA), peroxisomal | H2O + trans-Hexacos-2-enoyl-CoA <=> (S)-3-Hydroxyhexacosyl-CoA | cytosol | 4.2.1.17 | - | -
rxn09615: mevalonate kinase (gtp) | GTP + Mevalonic acid => GDP + 5-phosphomevalonate | cytosol | 2.7.1.36 | - | -
rxn09888: cytosine 5-methyltransferase | S-Adenosyl-L-methionine + Cytosine => S-Adenosyl-homocysteine + H+ + 5-Methylcytosine | cytosol | 2.1.1.37 | - | -
rxn09889: dihydroxy-acid dehydratase (2,3-dihydroxy-3-methylpentanoate) | 2,3-Dihydroxy-3-methylvalerate => H2O + (R)-2-Oxo-3-methylpentanoate | cytosol | 4.2.1.9 | - | -
rxn09952: alpha-amylase | Starch <=> Dextrin | cytosol | 3.2.1.1 | - | -
rxn09988: alpha-N-arabinofuranosidase | 2 H2O + Arabinan <=> 3 L-Arabinose | cytosol | 3.2.1.55 | - | -
rxn09992: Salicin 6-phosphate glucohydrolase | H2O + Salicin-6P => D-glucose-6-phosphate + Saligenin | cytosol | 3.2.1.86 | - | -
rxn10019: fatty-acid--CoA ligase (Iso-C16:1) | ATP + CoA + Fatty acid (Iso-C16:1) => PPi + AMP + Iso-C16:1 CoA | cytosol | 6.2.1.3 | - | -
rxn10020: fatty-acid--CoA ligase (anteiso-C17:1) | ATP + CoA + Fatty acid (Anteiso-C17:1) => PPi + AMP + Anteiso-C17:1 CoA | cytosol | 6.2.1.3 | - | -
rxn10021: fatty-acid--CoA ligase (Iso-C17:1) | ATP + CoA + Fatty acid (Iso-C17:1) => PPi + AMP + Iso-C17:1 CoA | cytosol | 6.2.1.3 | - | -
rxn10054: dCMP deaminase (CMP) | H2O + CMP + H+ => NH3 + UMP | cytosol | 3.5.4.12 | - | -
rxn10056: NAD kinase (GTP) | NAD + GTP => NADP + GDP | cytosol | 2.7.1.23 | - | -
rxn10058: NAD kinase (dGTP) | NAD + dGTP => NADP + dGDP | cytosol | 2.7.1.23 | - | -
rxn10060: NAD kinase (dTTP) | NAD + TTP => NADP + dTDP | cytosol | 2.7.1.23 | - | -
rxn10192: CDP-glycerol:poly(glycerophosphate) glycerophosphotransferase | 45 CDPglycerol + N-Acetyl-beta-D-mannosaminyl-1,4-N-acetyl-D- glucosaminyldiphosphoundecaprenol => 45 CMP + Prenol-45n teichoic acid | cytosol | 2.7.8.12 | - | -
rxn10253: isoheptadecanoyl-Diacylglycerol kinase | ATP + 1,2-Diisoheptadecanoyl-sn-glycerol => ADP + 1,2-diisoheptadecanoyl-sn-glycerol 3-phosphate | cytosol | 2.7.1.107 | - | -
rxn10254: anteisoheptadecanoyl-Diacylglycerol kinase | ATP + 1,2-Dianteisoheptadecanoyl-sn-glycerol => ADP + 1,2-dianteisoheptadecanoyl-sn-glycerol 3-phosphate | cytosol | 2.7.1.107 | - | -
rxn10255: isotetradecanoyl-Diacylglycerol kinase | ATP + 1,2-Diisotetradecanoyl-sn-glycerol => ADP + 1,2-diisotetradecanoyl-sn-glycerol 3-phosphate | cytosol | 2.7.1.107 | - | -
rxn10256: isopentadecanoyl-Diacylglycerol kinase | ATP + 1,2-Diisopentadecanoyl-sn-glycerol => ADP + 1,2-diisopentadecanoyl-sn-glycerol 3-phosphate | cytosol | 2.7.1.107 | - | -
rxn10257: anteisopentadecanoyl-Diacylglycerol kinase | ATP + 1,2-Dianteisopentadecanoyl-sn-glycerol => ADP + 1,2-dianteisopentadecanoyl-sn-glycerol 3-phosphate | cytosol | 2.7.1.107 | - | -
rxn10258: isohexadecanoyl-Diacylglycerol kinase | ATP + 1,2-Diisohexadecanoyl-sn-glycerol => ADP + 1,2-diisohexadecanoyl-sn-glycerol 3-phosphate | cytosol | 2.7.1.107 | - | -
rxn10289: palmitoyl-lipoteichoic acid synthesis (n=24), linked, unsubstituted | 24 CDPglycerol + Diglucosyl-1,2 dipalmitoylglycerol => 24 CMP + Palmitoyllipoteichoic acid (n=24), linked, unsubstituted | cytosol | 2.7.8.12 | - | -
rxn10290: myristoyl-lipoteichoic acid synthesis (n=24), linked, unsubstituted | 24 CDPglycerol + Diglucosyl-1,2 dimyristoylglycerol => 24 CMP + Myristoyllipoteichoic acid (n=24), linked, unsubstituted | cytosol | 2.7.8.12 | - | -
rxn10291: stearoyl-lipoteichoic acid synthesis (n=24), linked, unsubstituted | 24 CDPglycerol + Diglucosyl-1,2 distearoylglycerol => 24 CMP + Stearoyllipoteichoic acid (n=24), linked, unsubstituted | cytosol | 2.7.8.12 | - | -
rxn10292: isoheptadecanoyl-lipoteichoic acid synthesis (n=24), linked, unsubstituted | 24 CDPglycerol + Diglucosyl-1,2 diisoheptadecanoylglycerol => 24 CMP + Isoheptadecanoyllipoteichoic acid (n=24), linked, unsubstituted | cytosol | 2.7.8.12 | - | -
rxn10293: anteisoheptadecanoyl-lipoteichoic acid synthesis (n=24), linked, unsubstituted | 24 CDPglycerol + Diglucosyl-1,2 dianteisoheptadecanoylglycerol => 24 CMP + Anteisoheptadecanoyllipoteichoic acid (n=24), linked, unsubstituted | cytosol | 2.7.8.12 | - | -
rxn10294: isotetradecanoyl-lipoteichoic acid synthesis (n=24), linked, unsubstituted | 24 CDPglycerol + Diglucosyl-1,2 diisotetradecanoylglycerol => 24 CMP + Isotetradecanoyllipoteichoic acid (n=24), linked, unsubstituted | cytosol | 2.7.8.12 | - | -
rxn10295: isopentadecanoyl-lipoteichoic acid synthesis (n=24), linked, unsubstituted | 24 CDPglycerol + Diglucosyl-1,2 diisopentadecanoylglycerol => 24 CMP + Isopentadecanoyllipoteichoic acid (n=24), linked, unsubstituted | cytosol | 2.7.8.12 | - | -
rxn10296: anteisopentadecanoyl-lipoteichoic acid synthesis (n=24), linked, unsubstituted | 24 CDPglycerol + Diglucosyl-1,2 dianteisopentadecanoylglycerol => 24 CMP + Anteisopentadecanoyllipoteichoic acid (n=24), linked, unsubstituted | cytosol | 2.7.8.12 | - | -
rxn10297: isohexadecanoyl-lipoteichoic acid synthesis (n=24), linked, unsubstituted | 24 CDPglycerol + Diglucosyl-1,2 diisohexadecanoylglycerol => 24 CMP + Isohexadecanoyllipoteichoic acid (n=24), linked, unsubstituted | cytosol | 2.7.8.12 | - | -
rxn10404: fatty-acid--CoA ligase (Iso-C14:0) | ATP + CoA + H+ + fa1 => PPi + AMP + Iso-C14:0 CoA | cytosol | 6.2.1.3 | - | -
rxn10405: fatty-acid--CoA ligase (anteiso-C15:0) | ATP + CoA + H+ + fa4 => PPi + AMP + Anteiso-C15:0 CoA | cytosol | 6.2.1.3 | - | -
rxn10406: fatty-acid--CoA ligase (Iso-C15:0) | ATP + CoA + H+ + fa3 => PPi + AMP + Iso-C15:0 CoA | cytosol | 6.2.1.3 | - | -
rxn10407: fatty-acid--CoA ligase (Iso-C16:0) | ATP + CoA + H+ + fa6 => PPi + AMP + Iso-C16:0 CoA | cytosol | 6.2.1.3 | - | -
rxn10408: fatty-acid--CoA ligase (anteiso-C17:0) | ATP + CoA + H+ + fa12 => PPi + AMP + Anteiso-C17:0 CoA | cytosol | 6.2.1.3 | - | -
rxn10409: fatty-acid--CoA ligase (Iso-C17:0) | ATP + CoA + H+ + fa11 => PPi + AMP + Iso-C17:0 CoA | cytosol | 6.2.1.3 | - | -
rxn10790: Ferrochelatase | Protoporphyrin + Iron(II) mycobactin T <=> Heme + 2 H+ + mycobactin T | cytosol | - | - | -
rxn12218: ferrochelatase | Fe2+ + Protoporphyrin <=> Heme + 2 H+ | cytosol | - | - | -
rxn10798: Mycobactin Fe transfer | Iron(II) mycobactin T <=> Fe2+ + mycobactin T | cytosol | - | - | -
rxn11548: S-Adenosyl-L-methionine:tRNA (guanine-N1-)-methyltransferase | S-Adenosyl-L-methionine + tRNA guanine => S-Adenosyl-homocysteine + H+ + tRNA containing N1-methylguanine | cytosol | 2.1.1.31 | - | -
rxn11550: S-Adenosyl-L-methionine:tRNA (guanine-N7-)-methyltransferase | S-Adenosyl-L-methionine + tRNA guanine => S-Adenosyl-homocysteine + tRNA containing N7-methylguanine | cytosol | 2.1.1.33 | - | -
rxn11599 | H2O + Penicillin G => H+ + Benzylpenicilloic acid | cytosol | 3.5.2.6 | - | -
rxn11977: Plasmenylcholine 2-acylhydrolase | H2O + Plasmenylcholine => Carboxylic acid + H+ + 1-Alkenylglycerophosphocholine | cytosol | 3.1.1.4 | - | -
rxn12778: adenine phosphoribosyltransferase | PPi + AICAR <=> PRPP + C04051 | cytosol | 2.4.2.7 | - | -
rxn13420: 3-Hydroxybutyryl-CoA-hydratase | H2O + Crotonyl-CoA <=> 3-Hydroxybutyryl-CoA | cytosol | - | - | -
rxn13421: 3-Hydroxybutyryl-CoA-reductase | NAD + 3-Hydroxybutyryl-CoA <=> NADH + H+ + Acetoacetyl-CoA | cytosol | - | - | -
rxn13705: ferredoxin-NADP reductase | NADP + H+ + ferrodoxin (reduced form 4:2) <=> NADPH + ferrodoxin (oxidized form 4:2) | cytosol | 1.18.1.2 | - | -
rxn13717: D-lactate dehydrogenase | D-Lactate + Menaquinone 7 => Pyruvate + mql7 | cytosol | 1.1.2.4 | - | -
rxn13718: D-lactate dehydrogenase | D-Lactate + methylmenaquinone 7 => Pyruvate + methymenaquinol 7 | cytosol | 1.1.2.4 | - | -
rxn13719: L-Lactate dehydrogenase (menaquinone-7) | L-Lactate + Menaquinone 7 => Pyruvate + mql7 | cytosol | 1.1.2.3 | - | -
rxn13720: L-Lactate dehydrogenase (methylmenaquinone-7) | L-Lactate + methylmenaquinone 7 => Pyruvate + methymenaquinol 7 | cytosol | 1.1.2.3 | - | -
rxn13741: proline oxidase | L-Proline + Ubiquinone-8 => H+ + 1-Pyrroline-5-carboxylate + Ubiquinol-8 | cytosol | 1.5.1.2 | - | -
rxn13906: Spermidine dehydrogenase | 4-Aminobutanal + 1,3-Propanediamine + FADH2 => H2O + FAD + Spermidine | cytosol | - | - | -
rxn13936: Peptidoglycan subunit synthesis | 2 Undecaprenyl-diphospho-N-acetylmuramoyl--N-acetylglucosamine-L-ala-D-glu-meso-2-6-diaminopimeloyl-D-ala-D-ala => 2 H+ + 2 Bactoprenyl diphosphate + two linked disacharide pentapeptide murein units (uncrosslinked, middle of chain) | cytosol | - | - | -
rxn14132: [enzyme]-S-sulfanylcysteine:tRNA-uridine sulfurtransferase(ATP-hydrolysing) | ATP + tRNA uridine + C15812 <=> PPi + AMP + C15811 + tRNA containing s2U | cytosol | 2.8.1.4 | - | -
rxn14302: 3-sulfolactate:NAD+ oxidoreductase | NADH + H+ + 3-Sulfopyruvate <=> NAD + 3-Sulfolactate | cytosol | 1.1.1.272 | - | -
rxn06181: ATP:[protein]-L-tyrosine O-phosphotransferase (receptor-type) | ATP + Protein tyrosine => ADP + Protein tyrosine phosphate | cytosol | 2.7.10.1, 2.7.10.2, 2.7.12.1, 2.7.12.2 | - | -
rxn06182: Protein-tyrosine-phosphate phosphohydrolase | H2O + Protein tyrosine phosphate => Phosphate + H+ + Protein tyrosine | cytosol | 3.1.3.48 | - | -
rxn10563: indolepyruvate ferredoxin oxidoreductase (hydroxyphenylpyvurate) | CoA + p-hydroxyphenylpyruvate + 2 ferredoxin (oxidized) 2[4Fe-4S] <=> CO2 + H+ + 4-Hydroxyphenylacetyl-CoA + 2 ferredoxin (reduced) 2[4Fe-4S] | cytosol | - | - | -
rxn13768: Ech Hydrogenase | ferredoxin (reduced) 2[4Fe-4S] <=> ferredoxin (oxidized) 2[4Fe-4S] | cytosol | - | - | -